pentose phosphate pathway (non-oxidative branch) II in an organism or community that the file does not name
Subsystem of output (mishakula-group/BioEMMA_article), a genome-scale metabolic model of an organism or community that the file does not name. It holds 18 reactions and 10 genes.

- PPi + D-fructose-6-phosphate -> Phosphate + H+ + D-fructose-1,6-bisphosphate in the cytosol. diphosphate:D-fructose-6-phosphate 1-phosphotransferase (EC 2.7.1.90), encoded by BJKHBEAE_03212.
- D-fructose-1,6-bisphosphate <-> Glycerone-phosphate + Glyceraldehyde3-phosphate in the cytosol. D-fructose-1,6-bisphosphate D-glyceraldehyde-3-phosphate-lyase (glycerone-phosphate-forming) (EC 4.1.2.13), encoded by BJKHBEAE_01940 or BJKHBEAE_02386 or BJKHBEAE_02569 or BJKHBEAE_02570.
- Sedoheptulose 1,7-bisphosphate <-> Glycerone-phosphate + D-Erythrose4-phosphate in the cytosol. Sedoheptulose 1,7-bisphosphate D-glyceraldehyde-3-phosphate-lyase (EC 4.1.2.13), encoded by BJKHBEAE_01940 or BJKHBEAE_02386 or BJKHBEAE_02569 or BJKHBEAE_02570.
- D-fructose-1-phosphate <-> Glycerone-phosphate + D-Glyceraldehyde in the cytosol. D-Fructose 1-phosphate D-glyceraldehyde-3-phosphate-lyase (EC 4.1.2.13), encoded by BJKHBEAE_01940 or BJKHBEAE_02386 or BJKHBEAE_02569 or BJKHBEAE_02570.
- 1,6-di-O-phosphonato-beta-D-fructofuranose <-> Glycerone-phosphate + Glyceraldehyde3-phosphate in the cytosol. beta-D-fructose-1,6-bisphosphate D-glyceraldehyde-3-phosphate-lyase (glycerone-phosphate-forming) (EC 4.1.2.13), encoded by BJKHBEAE_01940 or BJKHBEAE_02386 or BJKHBEAE_02569 or BJKHBEAE_02570.
- D-fructose-6-phosphate + Glyceraldehyde3-phosphate <-> D-Xylulose5-phosphate + D-Erythrose4-phosphate in the cytosol. D-Fructose 6-phosphate:D-glyceraldehyde-3-phosphate glycolaldehyde transferase (EC 2.2.1.1), encoded by BJKHBEAE_01242 or BJKHBEAE_02395.
- D-Ribulose5-phosphate <-> D-Xylulose5-phosphate in the cytosol. D-Ribulose-5-phosphate 3-epimerase (EC 5.1.3.1), encoded by BJKHBEAE_02721.
- Glyceraldehyde3-phosphate + Sedoheptulose7-phosphate <-> ribose-5-phosphate + D-Xylulose5-phosphate in the cytosol. Sedoheptulose-7-phosphate:D-glyceraldehyde-3-phosphate glycolaldehyde transferase (EC 2.2.1.1), encoded by BJKHBEAE_01242 or BJKHBEAE_02395.
- ribose-5-phosphate <-> D-Ribulose5-phosphate in the cytosol. D-ribose-5-phosphate aldose-ketose-isomerase (EC 5.3.1.6), encoded by BJKHBEAE_01778 or BJKHBEAE_02375.
- alpha-D-Ribose 5-phosphate <-> D-Ribulose5-phosphate in the cytosol. D-ribose-5-phosphate aldose-ketose-isomerase (EC 5.3.1.6), encoded by BJKHBEAE_01778 or BJKHBEAE_02375.
- ribose-5-phosphate + Aminofructose 6-phosphate <-> Sedoheptulose7-phosphate + Iminoerythrose 4-phosphate in the cytosol. sedoheptulose-7-phosphate:D-glyceraldehyde-3-phosphate glycolaldehydetransferase (EC 2.2.1.1), encoded by BJKHBEAE_01242 or BJKHBEAE_02395.
- TPP + Sedoheptulose7-phosphate <-> ribose-5-phosphate + 2-(1,2-Dihydroxyethyl)-TPP in the cytosol. D-Sedoheptulose-7-phosphate:thiamin diphosphate glycolaldehydetransferase (EC 2.2.1.1), encoded by BJKHBEAE_01242 or BJKHBEAE_02395.
- TPP + D-Xylulose5-phosphate <-> Glyceraldehyde3-phosphate + 2-(1,2-Dihydroxyethyl)-TPP in the cytosol. D-xylulose-5-phosphate:thiamin diphosphate glycolaldehydetransferase (EC 2.2.1.1), encoded by BJKHBEAE_01242 or BJKHBEAE_02395.
- Glyceraldehyde3-phosphate + Sedoheptulose7-phosphate <-> D-Xylulose5-phosphate + alpha-D-Ribose 5-phosphate in the cytosol. Sedoheptulose-7-phosphate:D-glyceraldehyde-3-phosphate glycolaldehyde transferase (EC 2.2.1.1), encoded by BJKHBEAE_01242 or BJKHBEAE_02395.
- Glyceraldehyde3-phosphate + 6-O-phosphonato-beta-D-fructofuranose <-> D-Xylulose5-phosphate + D-Erythrose4-phosphate in the cytosol. beta-D-Fructose 6-phosphate:D-glyceraldehyde-3-phosphate glycolaldehyde transferase (EC 2.2.1.1), encoded by BJKHBEAE_01242 or BJKHBEAE_02395.
- Aminofructose 6-phosphate + alpha-D-Ribose 5-phosphate <-> Sedoheptulose7-phosphate + Iminoerythrose 4-phosphate in the cytosol. sedoheptulose-7-phosphate:D-glyceraldehyde-3-phosphate glycolaldehydetransferase (EC 2.2.1.1), encoded by BJKHBEAE_01242 or BJKHBEAE_02395.
- TPP + Sedoheptulose7-phosphate <-> 2-(1,2-Dihydroxyethyl)-TPP + alpha-D-Ribose 5-phosphate in the cytosol. D-Sedoheptulose-7-phosphate:thiamin diphosphate glycolaldehydetransferase (EC 2.2.1.1), encoded by BJKHBEAE_01242 or BJKHBEAE_02395.
- PPi + 6-O-phosphonato-beta-D-fructofuranose -> Phosphate + H+ + 1,6-di-O-phosphonato-beta-D-fructofuranose in the cytosol. diphosphate:beta-D-fructose-6-phosphate 1-phosphotransferase (EC 2.7.1.90), encoded by BJKHBEAE_03212.